Cardiolipin Biosynthesis CL(12:0/i-16:0/i-16:0/i-22:0) (SMP0268700)

Organism: Mus musculus
Category: Metabolite Pathway / Metabolic

Summary:
Cardiolipin (CL) is an important component of the inner mitochondrial membrane where it constitutes about 20% of the total lipid composition. It is essential for the optimal function of numerous enzymes that are involved in mitochondrial energy metabolism (Wikipedia). Cardiolipin biosynthesis occurs mainly in the mitochondria, but there also exists an alternative synthesis route for CDP-diacylglycerol that takes place in the endoplasmic reticulum. This second route may supplement this pathway. All membrane-localized enzymes are coloured dark green in the image. First, dihydroxyacetone phosphate (or glycerone phosphate) from glycolysis is used by the cytosolic enzyme glycerol-3-phosphate dehydrogenase [NAD(+)] to synthesize sn-glycerol 3-phosphate. Second, the mitochondrial outer membrane enzyme glycerol-3-phosphate acyltransferase esterifies an acyl-group to the sn-1 position of sn-glycerol 3-phosphate to form 1-acyl-sn-glycerol 3-phosphate (lysophosphatidic acid or LPA). Third, the enzyme 1-acyl-sn-glycerol-3-phosphate acyltransferase converts LPA into phosphatidic acid (PA or 1,2-diacyl-sn-glycerol 3-phosphate) by esterifying an acyl-group to the sn-2 position of the glycerol backbone. PA is then transferred to the inner mitochondrial membrane to continue cardiolipin synthesis. Fourth, magnesium-dependent phosphatidate cytidylyltransferase catalyzes the conversion of PA into CDP-diacylglycerol. Fifth, CDP-diacylglycerol--glycerol-3-phosphate 3-phosphatidyltransferase synthesizes phosphatidylglycerophosphate (PGP). Sixth, phosphatidylglycerophosphatase and protein-tyrosine phosphatase dephosphorylates PGP to form phosphatidylglycerol (PG). Last, cardiolipin synthase catalyzes the synthesis of cardiolipin by transferring a phosphatidyl group from a second CDP-diacylglycerol to PG. It requires a divalent metal cation cofactor.

References:
PMID 3027100, PMID 3755721, PMID 3015943, PMID 1721057, PMID 16682971, PMID 16141072